Phenylalanine metabolism in Bifidobacterium vansinderenii
Subsystem of 1984871.0 (lanl/friendlyNets), a genome-scale metabolic model of Bifidobacterium vansinderenii. It holds 4 reactions and 12 genes.
The model file names no subsystems; reactions are grouped by the subsystem or pathway that their identifiers have in BiGG, VMH, KEGG or MetaCyc, so a group may be only a fragment of its pathway.

1. 2-phenylacetamide amidohydrolase (rxn01843_c0), EC 3.5.1.4
   2-Phenylacetamide + H2O + H+ <-> PACT + NH3  (cytosol)
   Genes: WP_093959861.1

2. acetaldehyde:NAD+ oxidoreductase (CoA-acetylating) (rxn00171_c0), EC 1.2.1.10
   Acetaldehyde + NAD + CoA <-> NADH + Acetyl-CoA + H+  (cytosol)
   Genes: WP_093959581.1 or WP_233133547.1 or WP_198947572.1 or WP_233133547.1

3. (S)-3-hydroxyacyl-CoA:NAD+ oxidoreductase (rxn04750_c0), EC 1.1.1.157, 1.1.1.35
   (3S)-3-Hydroxyadipyl-CoA + NAD + 4 H+ <-> 3-Oxoadipyl-CoA + NADH  (cytosol)
   Genes: WP_093959371.1

4. L-Phenylalanine:2-oxoglutarate aminotransferase (rxn00493_c0), EC 2.6.1.1, 2.6.1.5, 2.6.1.57
   2-Oxoglutarate + L-Phenylalanine <-> L-Glutamate + Phenylpyruvate  (cytosol)
   Genes: WP_093960258.1 or WP_093960591.1 or WP_158214089.1 or WP_093960258.1 or WP_093960026.1 or WP_093960817.1 or WP_093960736.1 or WP_093960107.1